One subsystem of Model Exported from COBRA Toolbox (hongzhonglu/yeast_GEM_multi_omics_analysis), a genome-scale metabolic model of Saccharomyces cerevisiae S288C: 44 reactions.

reaction | equation | compartment | EC | gene rule | PMID
1-phosphatidyl-1D-myo-inositol (1-16:0, 2-16:1) transport, ER membrane-cell envelope | 1-phosphatidyl-1D-myo-inositol (1-16:0, 2-16:1) (s_3118) <=> 1-phosphatidyl-1D-myo-inositol (1-16:0, 2-16:1) (s_3323) | cytoplasm | - | - | -
1-phosphatidyl-1D-myo-inositol (1-16:1, 2-16:1) transport, ER membrane-cell envelope | 1-phosphatidyl-1D-myo-inositol (1-16:1, 2-16:1) (s_3119) <=> 1-phosphatidyl-1D-myo-inositol (1-16:1, 2-16:1) (s_3326) | cytoplasm | - | - | -
1-phosphatidyl-1D-myo-inositol (1-18:0, 2-16:1) transport, ER membrane-cell envelope | 1-phosphatidyl-1D-myo-inositol (1-18:0, 2-16:1) (s_3120) <=> 1-phosphatidyl-1D-myo-inositol (1-18:0, 2-16:1) (s_3328) | cytoplasm | - | - | -
1-phosphatidyl-1D-myo-inositol (1-18:1, 2-16:1) transport, ER membrane-cell envelope | 1-phosphatidyl-1D-myo-inositol (1-18:1, 2-16:1) (s_3121) <=> 1-phosphatidyl-1D-myo-inositol (1-18:1, 2-16:1) (s_3330) | cytoplasm | - | - | -
1-phosphatidyl-1D-myo-inositol (1-16:0, 2-18:1) transport, ER membrane-cell envelope | 1-phosphatidyl-1D-myo-inositol (1-16:0, 2-18:1) (s_3122) <=> 1-phosphatidyl-1D-myo-inositol (1-16:0, 2-18:1) (s_3332) | cytoplasm | - | - | -
1-phosphatidyl-1D-myo-inositol (1-16:1, 2-18:1) transport, ER membrane-cell envelope | 1-phosphatidyl-1D-myo-inositol (1-16:1, 2-18:1) (s_3123) <=> 1-phosphatidyl-1D-myo-inositol (1-16:1, 2-18:1) (s_3334) | cytoplasm | - | - | -
1-phosphatidyl-1D-myo-inositol (1-18:0, 2-18:1) transport, ER membrane-cell envelope | 1-phosphatidyl-1D-myo-inositol (1-18:0, 2-18:1) (s_3124) <=> 1-phosphatidyl-1D-myo-inositol (1-18:0, 2-18:1) (s_3336) | cytoplasm | - | - | -
1-phosphatidyl-1D-myo-inositol (1-18:1, 2-18:1) transport, ER membrane-cell envelope | 1-phosphatidyl-1D-myo-inositol (1-18:1, 2-18:1) (s_3125) <=> 1-phosphatidyl-1D-myo-inositol (1-18:1, 2-18:1) (s_3338) | cytoplasm | - | - | -
phosphatidylcholine (1-16:0, 2-16:1) transport, ER membrane-cell envelope | phosphatidylcholine (1-16:0, 2-16:1) (s_3207) <=> phosphatidylcholine (1-16:0, 2-16:1) (s_3448) | cytoplasm | - | - | -
phosphatidylcholine (1-16:1, 2-16:1) transport, ER membrane-cell envelope | phosphatidylcholine (1-16:1, 2-16:1) (s_3208) <=> phosphatidylcholine (1-16:1, 2-16:1) (s_3452) | cytoplasm | - | - | -
phosphatidylcholine (1-18:0, 2-16:1) transport, ER membrane-cell envelope | phosphatidylcholine (1-18:0, 2-16:1) (s_3209) <=> phosphatidylcholine (1-18:0, 2-16:1) (s_3454) | cytoplasm | - | - | -
phosphatidylcholine (1-18:1, 2-16:1) transport, ER membrane-cell envelope | phosphatidylcholine (1-18:1, 2-16:1) (s_3210) <=> phosphatidylcholine (1-18:1, 2-16:1) (s_3456) | cytoplasm | - | - | -
phosphatidylcholine (1-16:0, 2-18:1) transport, ER membrane-cell envelope | phosphatidylcholine (1-16:0, 2-18:1) (s_3211) <=> phosphatidylcholine (1-16:0, 2-18:1) (s_3458) | cytoplasm | - | - | -
phosphatidylcholine (1-16:1, 2-18:1) transport, ER membrane-cell envelope | phosphatidylcholine (1-16:1, 2-18:1) (s_3212) <=> phosphatidylcholine (1-16:1, 2-18:1) (s_3460) | cytoplasm | - | - | -
phosphatidylcholine (1-18:0, 2-18:1) transport, ER membrane-cell envelope | phosphatidylcholine (1-18:0, 2-18:1) (s_3213) <=> phosphatidylcholine (1-18:0, 2-18:1) (s_3461) | cytoplasm | - | - | -
phosphatidylcholine (1-18:1, 2-18:1) transport, ER membrane-cell envelope | phosphatidylcholine (1-18:1, 2-18:1) (s_3214) <=> phosphatidylcholine (1-18:1, 2-18:1) (s_3462) | cytoplasm | - | - | -
lignoceric acid transport, cell envelope-ER membrane | lignoceric acid (s_2864) <=> lignoceric acid (s_2869) | cytoplasm | - | - | -
cerotic acid transport, cell envelope-ER membrane | cerotic acid (s_2866) <=> cerotic acid (s_2870) | cytoplasm | - | - | -
phosphatidate (1-16:0, 2-16:1) transport, cell envelope-ER membrane | phosphatidate (1-16:0, 2-16:1) (s_3527) <=> phosphatidate (1-16:0, 2-16:1) (s_2954) | cytoplasm | - | - | -
phosphatidate (1-16:1, 2-16:1) transport, cell envelope-ER membrane | phosphatidate (1-16:1, 2-16:1) (s_3528) <=> phosphatidate (1-16:1, 2-16:1) (s_2956) | cytoplasm | - | - | -
phosphatidate (1-18:0, 2-16:1) transport, cell envelope-ER membrane | phosphatidate (1-18:0, 2-16:1) (s_3529) <=> phosphatidate (1-18:0, 2-16:1) (s_2958) | cytoplasm | - | - | -
phosphatidate (1-18:1, 2-16:1) transport, cell envelope-ER membrane | phosphatidate (1-18:1, 2-16:1) (s_3530) <=> phosphatidate (1-18:1, 2-16:1) (s_2960) | cytoplasm | - | - | -
phosphatidate (1-16:0, 2-18:1) transport, cell envelope-ER membrane | phosphatidate (1-16:0, 2-18:1) (s_3531) <=> phosphatidate (1-16:0, 2-18:1) (s_2955) | cytoplasm | - | - | -
phosphatidate (1-16:1, 2-18:1) transport, cell envelope-ER membrane | phosphatidate (1-16:1, 2-18:1) (s_3532) <=> phosphatidate (1-16:1, 2-18:1) (s_2957) | cytoplasm | - | - | -
phosphatidate (1-18:0, 2-18:1) transport, cell envelope-ER membrane | phosphatidate (1-18:0, 2-18:1) (s_3533) <=> phosphatidate (1-18:0, 2-18:1) (s_2959) | cytoplasm | - | - | -
phosphatidate (1-18:1, 2-18:1) transport, cell envelope-ER membrane | phosphatidate (1-18:1, 2-18:1) (s_3534) <=> phosphatidate (1-18:1, 2-18:1) (s_2961) | cytoplasm | - | - | -
1-phosphatidyl-1D-myo-inositol 4-phosphate (1-16:0, 2-16:1) transport, cell envelope-ER membrane | 1-phosphatidyl-1D-myo-inositol 4-phosphate (1-16:0, 2-16:1) (s_3325) <=> 1-phosphatidyl-1D-myo-inositol 4-phosphate (1-16:0, 2-16:1) (s_3584) | cytoplasm | - | - | -
1-phosphatidyl-1D-myo-inositol 4-phosphate (1-16:1, 2-16:1) transport, cell envelope-ER membrane | 1-phosphatidyl-1D-myo-inositol 4-phosphate (1-16:1, 2-16:1) (s_3327) <=> 1-phosphatidyl-1D-myo-inositol 4-phosphate (1-16:1, 2-16:1) (s_3585) | cytoplasm | - | - | -
1-phosphatidyl-1D-myo-inositol 4-phosphate (1-18:0, 2-16:1) transport, cell envelope-ER membrane | 1-phosphatidyl-1D-myo-inositol 4-phosphate (1-18:0, 2-16:1) (s_3329) <=> 1-phosphatidyl-1D-myo-inositol 4-phosphate (1-18:0, 2-16:1) (s_3586) | cytoplasm | - | - | -
1-phosphatidyl-1D-myo-inositol 4-phosphate (1-18:1, 2-16:1) transport, cell envelope-ER membrane | 1-phosphatidyl-1D-myo-inositol 4-phosphate (1-18:1, 2-16:1) (s_3331) <=> 1-phosphatidyl-1D-myo-inositol 4-phosphate (1-18:1, 2-16:1) (s_3587) | cytoplasm | - | - | -
1-phosphatidyl-1D-myo-inositol 4-phosphate (1-16:0, 2-18:1) transport, cell envelope-ER membrane | 1-phosphatidyl-1D-myo-inositol 4-phosphate (1-16:0, 2-18:1) (s_3333) <=> 1-phosphatidyl-1D-myo-inositol 4-phosphate (1-16:0, 2-18:1) (s_3588) | cytoplasm | - | - | -
1-phosphatidyl-1D-myo-inositol 4-phosphate (1-16:1, 2-18:1) transport, cell envelope-ER membrane | 1-phosphatidyl-1D-myo-inositol 4-phosphate (1-16:1, 2-18:1) (s_3335) <=> 1-phosphatidyl-1D-myo-inositol 4-phosphate (1-16:1, 2-18:1) (s_3589) | cytoplasm | - | - | -
1-phosphatidyl-1D-myo-inositol 4-phosphate (1-18:0, 2-18:1) transport, cell envelope-ER membrane | 1-phosphatidyl-1D-myo-inositol 4-phosphate (1-18:0, 2-18:1) (s_3337) <=> 1-phosphatidyl-1D-myo-inositol 4-phosphate (1-18:0, 2-18:1) (s_3590) | cytoplasm | - | - | -
1-phosphatidyl-1D-myo-inositol 4-phosphate (1-18:1, 2-18:1) transport, cell envelope-ER membrane | 1-phosphatidyl-1D-myo-inositol 4-phosphate (1-18:1, 2-18:1) (s_3339) <=> 1-phosphatidyl-1D-myo-inositol 4-phosphate (1-18:1, 2-18:1) (s_3591) | cytoplasm | - | - | -
1-phosphatidyl-1D-myo-inositol 4,5-bisphosphate (1-16:0, 2-16:1) transport, cell envelope-ER membrane | 1-phosphatidyl-1D-myo-inositol 4,5-bisphosphate (1-16:0, 2-16:1) (s_3408) <=> 1-phosphatidyl-1D-myo-inositol 4,5-bisphosphate (1-16:0, 2-16:1) (s_3608) | cytoplasm | - | - | -
1-phosphatidyl-1D-myo-inositol 4,5-bisphosphate (1-16:1, 2-16:1) transport, cell envelope-ER membrane | 1-phosphatidyl-1D-myo-inositol 4,5-bisphosphate (1-16:1, 2-16:1) (s_3409) <=> 1-phosphatidyl-1D-myo-inositol 4,5-bisphosphate (1-16:1, 2-16:1) (s_3609) | cytoplasm | - | - | -
1-phosphatidyl-1D-myo-inositol 4,5-bisphosphate (1-18:0, 2-16:1) transport, cell envelope-ER membrane | 1-phosphatidyl-1D-myo-inositol 4,5-bisphosphate (1-18:0, 2-16:1) (s_3410) <=> 1-phosphatidyl-1D-myo-inositol 4,5-bisphosphate (1-18:0, 2-16:1) (s_3610) | cytoplasm | - | - | -
1-phosphatidyl-1D-myo-inositol 4,5-bisphosphate (1-18:1, 2-16:1) transport, cell envelope-ER membrane | 1-phosphatidyl-1D-myo-inositol 4,5-bisphosphate (1-18:1, 2-16:1) (s_3411) <=> 1-phosphatidyl-1D-myo-inositol 4,5-bisphosphate (1-18:1, 2-16:1) (s_3611) | cytoplasm | - | - | -
1-phosphatidyl-1D-myo-inositol 4,5-bisphosphate (1-16:0, 2-18:1) transport, cell envelope-ER membrane | 1-phosphatidyl-1D-myo-inositol 4,5-bisphosphate (1-16:0, 2-18:1) (s_3412) <=> 1-phosphatidyl-1D-myo-inositol 4,5-bisphosphate (1-16:0, 2-18:1) (s_3612) | cytoplasm | - | - | -
1-phosphatidyl-1D-myo-inositol 4,5-bisphosphate (1-16:1, 2-18:1) transport, cell envelope-ER membrane | 1-phosphatidyl-1D-myo-inositol 4,5-bisphosphate (1-16:1, 2-18:1) (s_3413) <=> 1-phosphatidyl-1D-myo-inositol 4,5-bisphosphate (1-16:1, 2-18:1) (s_3613) | cytoplasm | - | - | -
1-phosphatidyl-1D-myo-inositol 4,5-bisphosphate (1-18:0, 2-18:1) transport, cell envelope-ER membrane | 1-phosphatidyl-1D-myo-inositol 4,5-bisphosphate (1-18:0, 2-18:1) (s_3414) <=> 1-phosphatidyl-1D-myo-inositol 4,5-bisphosphate (1-18:0, 2-18:1) (s_3614) | cytoplasm | - | - | -
1-phosphatidyl-1D-myo-inositol 4,5-bisphosphate (1-18:1, 2-18:1) transport, cell envelope-ER membrane | 1-phosphatidyl-1D-myo-inositol 4,5-bisphosphate (1-18:1, 2-18:1) (s_3415) <=> 1-phosphatidyl-1D-myo-inositol 4,5-bisphosphate (1-18:1, 2-18:1) (s_3615) | cytoplasm | - | - | -
zymosteryl palmitoleate transport, ER membrane-cell envelope | zymosteryl palmitoleate (s_3446) <=> zymosteryl palmitoleate (s_3669) | cytoplasm | - | - | -
zymosteryl oleate transport, ER membrane-cell envelope | zymosteryl oleate (s_3445) <=> zymosteryl oleate (s_3670) | cytoplasm | - | - | -

Subsystem: Transport [ce, erm]